C5-Branched dibasic acid metabolism in an organism or community that the file does not name
Subsystem of S90_minglc_871_04-11-2021 (andreas-wagner-uzh/community-assembly-2022), a genome-scale metabolic model of an organism or community that the file does not name. It holds 4 reactions.
The model file names no subsystems; reactions are grouped by the subsystem or pathway that their identifiers have in BiGG, VMH, KEGG or MetaCyc, so a group may be only a fragment of its pathway.

1. Acetyl-CoA:citramalate CoA-transferase
   Acetyl-CoA + S-Citramalate ⇌ Acetate + L-Citramalyl-CoA  (cytosol)

2. Succinyl-CoA:citramalate CoA-transferase
   Succinyl-CoA + S-Citramalate ⇌ Succinate + L-Citramalyl-CoA  (cytosol)

3. 4-Methylene-L-glutamine amidohydrolase
   H2O + 4-Methylene-L-glutamine ⇌ NH3 + 4-Methylene-L-glutamate  (cytosol)

4. L-threo-3-Methylaspartate ammonia-lyase
   L-threo-3-Methylaspartate → NH3 + Mesaconate  (cytosol)